One subsystem of EMBL GEMs Butyrivibrio proteoclasticus P6B7, a genome-scale metabolic model of Butyrivibrio proteoclasticus P6B7: 3 reactions and 2 genes.
The model file names no subsystems; reactions are grouped by the subsystem or pathway that their identifiers have in BiGG, VMH, KEGG or MetaCyc, so a group may be only a fragment of its pathway.

reaction | equation | compartment | EC | gene rule | PMID
3  nucleotidase  3  AMP | H2O + 3'-AMP => Adenosine + Phosphate | cytosol | 3.1.3.6 | WP_026651516.1 | -
3  nucleotidase  3  UMP | H2O + 3'-UMP => Phosphate + Uridine | cytosol | 3.1.3.6 | WP_026651516.1 | -
Phosphoribosylaminoimidazole synthetase | ATP + 2-(Formamido)-N1-(5-phospho-D-ribosyl)acetamidine => ADP + 5-amino-1-(5-phospho-D-ribosyl)imidazole + H+ + Phosphate | cytosol | 6.3.3.1 | WP_026651991.1 | -

Genes: WP_026651516.1, WP_026651991.1

Subsystem: Nucleotides and nucleic acids